Metabolic pathways - Stutzerimonas frequens (part 8 of 8)
KEGG pathway psed01100
Organism: Stutzerimonas frequens (Prokaryotes > Bacteria > other Gammaproteobacteria > Stutzerimonas)
Genes are placed on KEGG's reference pathway by orthology. The organism may not use every step.
Only part of this genome's gene assignments is listed here.

Further reactions:
  sn-Glycerol 3-phosphate <=> Glycerone phosphate. sn-Glycerol 3-phosphate + FAD <=> Glycerone phosphate + FADH2 (R00848, EC 1.1.5.3). Catalysed by glycerol-3-phosphate dehydrogenase: DM292_04475, DM292_11555.
  sn-Glycerol 3-phosphate <=> 1-Acyl-sn-glycerol 3-phosphate. Acyl phosphate + sn-Glycerol 3-phosphate <=> 1-Acyl-sn-glycerol 3-phosphate + Orthophosphate (R12241, EC 2.3.1.275). Catalysed by acyl phosphate:glycerol-3-phosphate acyltransferase: DM292_15725.
  1,2-Diacyl-sn-glycerol <=> Phosphatidate. ATP + 1,2-Diacyl-sn-glycerol <=> ADP + Phosphatidate (R02240, EC 2.7.1.107). Catalysed by diacylglycerol kinase (ATP): DM292_14740.
  3-(Methylthio)propanoate <=> 1,2-Dihydroxy-5-(methylthio)pent-1-en-3-one. 1,2-Dihydroxy-5-(methylthio)pent-1-en-3-one + Oxygen <=> 3-(Methylthio)propanoate + Formate + CO (R07363, EC 1.13.11.53). Catalysed by 1,2-dihydroxy-3-keto-5-methylthiopentene dioxygenase: DM292_06685.
  1-Aminocyclopropane-1-carboxylate <=> 2-Oxobutanoate. 1-Aminocyclopropane-1-carboxylate + H2O <=> 2-Oxobutanoate + Ammonia (R00997, EC 3.5.99.7). Catalysed by 1-aminocyclopropane-1-carboxylate deaminase: DM292_10390.
  Ethanolamine <=> Acetaldehyde. Ethanolamine <=> Acetaldehyde + Ammonia (R00749, EC 4.3.1.7). Catalysed by ethanolamine ammonia-lyase large subunit: DM292_00860; ethanolamine ammonia-lyase small subunit: DM292_00855.
  CDP-diacylglycerol <=> Phosphatidylglycerophosphate. CDP-diacylglycerol + sn-Glycerol 3-phosphate <=> CMP + Phosphatidylglycerophosphate (R01801, EC 2.7.8.5). Catalysed by CDP-diacylglycerol---glycerol-3-phosphate 3-phosphatidyltransferase: pgsA (DM292_08925).
  Phosphatidylglycerophosphate <=> Phosphatidylglycerol. Phosphatidylglycerophosphate + H2O <=> Phosphatidylglycerol + Orthophosphate (R02029, EC 3.1.3.27). Catalysed by phosphatidylglycerophosphatase A: DM292_15075.
  D-Glucose 6-phosphate <=> D-Glucose. ATP + D-Glucose <=> ADP + D-Glucose 6-phosphate (R00299, EC 2.7.1.2). Catalysed by glucokinase: DM292_01685, DM292_06625.
  D-Glucose 6-phosphate <=> D-Fructose 6-phosphate (R00771, EC 5.3.1.9). Catalysed by glucose-6-phosphate isomerase: DM292_02125.
  Glutathione <=> Cys-Gly. Glutathione + H2O <=> Cys-Gly + L-Glutamate (R00494, EC 3.4.19.13). Catalysed by gamma-glutamyltranspeptidase / glutathione hydrolase: ggt (DM292_20480).
  Cys-Gly <=> Glycine + L-Cysteine. Cys-Gly + H2O <=> L-Cysteine + Glycine (R00899, EC 3.4.11.1, 3.4.11.2). Catalysed by leucyl aminopeptidase: DM292_03345; aminopeptidase N: pepN (DM292_06765).
  Glutathione <=> (5-L-Glutamyl)-L-amino acid. Glutathione + L-Amino acid <=> Cys-Gly + (5-L-Glutamyl)-L-amino acid (R01262, EC 2.3.2.2). Catalysed by gamma-glutamyltranspeptidase / glutathione hydrolase: ggt.
  Glutathione <=> R-S-Glutathione. RX + Glutathione <=> Halide + R-S-Glutathione (R03522, EC 2.5.1.18). Catalysed by glutathione S-transferase: DM292_01785, DM292_04310, DM292_05045, DM292_06080, DM292_06485, DM292_07710.
  R-S-Glutathione <=> R-S-Cysteinylglycine. R-S-Glutathione + H2O <=> R-S-Cysteinylglycine + L-Glutamate (R03916, EC 2.3.2.2). Catalysed by gamma-glutamyltranspeptidase / glutathione hydrolase: ggt.
  R-S-Cysteinylglycine <=> S-Substituted L-cysteine. R-S-Cysteinylglycine + H2O <=> S-Substituted L-cysteine + Glycine (R04951, EC 3.4.11.1, 3.4.11.2). Catalysed by leucyl aminopeptidase: DM292_03345; aminopeptidase N: pepN.
  Glutathione disulfide <=> Glutathione. 2 Glutathione + NADP+ <=> Glutathione disulfide + NADPH + H+ (R00115, EC 1.8.1.7). Catalysed by glutathione reductase (NADPH): DM292_08800.
  Glutathione disulfide <=> Glutathione. Hydrogen peroxide + 2 Glutathione <=> Glutathione disulfide + 2 H2O (R00274, EC 1.11.1.9). Catalysed by glutathione peroxidase: DM292_06070, DM292_12645, DM292_13630.
  Nitroalkane <=> Nitrite. Ethylnitronate + Oxygen + Reduced FMN <=> Acetaldehyde + Nitrite + FMN + H2O (R00025, EC 1.13.12.16). Catalysed by nitronate monooxygenase: DM292_21295.
  Peptide <=> L-Proline. Peptide + H2O <=> L-Proline + Peptide (R00135, EC 3.4.11.5). Catalysed by proline iminopeptidase: pip (DM292_17105).
  4-Hydroxy-2-oxoglutarate <=> Glyoxylate. 4-Hydroxy-2-oxoglutarate <=> Pyruvate + Glyoxylate (R00470, EC 4.1.3.42). Catalysed by 2-dehydro-3-deoxyphosphogluconate aldolase / (4S)-4-hydroxy-2-oxoglutarate aldolase: DM292_01705, DM292_07745.
  L-Asparagine <=> L-Aspartate. L-Asparagine + H2O <=> L-Aspartate + Ammonia (R00485, EC 3.5.1.1). Catalysed by L-asparaginase: DM292_07570, DM292_17840.
  Formamide <=> Ammonia. Formamide + H2O <=> Formate + Ammonia (R00524, EC 3.5.1.49). Catalysed by formamidase: DM292_12075.
  L-Asparagine <=> L-Aspartate. ATP + L-Aspartate + L-Glutamine + H2O <=> AMP + Diphosphate + L-Asparagine + L-Glutamate (R00578, EC 6.3.5.4). Catalysed by asparagine synthase (glutamine-hydrolysing): asnB (DM292_07145), DM292_12305.
  ITP <=> IMP. ITP + H2O <=> IMP + Diphosphate (R00720, EC 3.6.1.66). Catalysed by XTP/dITP diphosphohydrolase: DM292_11660, rdgB; nucleoside triphosphate diphosphatase: DM292_05410.
  ITP <=> IDP. ATP + IDP <=> ADP + ITP (R00722, EC 2.7.4.6). Catalysed by nucleoside-diphosphate kinase: DM292_03460.
  Ethanol <=> Acetaldehyde. Ethanol + NADP+ <=> Acetaldehyde + NADPH + H+ (R00746, EC 1.1.1.2). Catalysed by alcohol dehydrogenase (NADP+): DM292_03540.
  Ethanol <=> Acetaldehyde. Ethanol + NAD+ <=> Acetaldehyde + NADH + H+ (R00754, EC 1.1.1.1). Catalysed by S-(hydroxymethyl)glutathione dehydrogenase / alcohol dehydrogenase: DM292_11735; alcohol dehydrogenase, propanol-preferring: DM292_14865, DM292_19435.
  Mannitol <=> D-Fructose. Mannitol + NAD+ <=> D-Fructose + NADH + H+ (R00868, EC 1.1.1.67). Catalysed by mannitol 2-dehydrogenase: DM292_08375.
  ADP-ribose <=> D-Ribose 5-phosphate. ADP-ribose + H2O <=> AMP + D-Ribose 5-phosphate (R01054, EC 3.6.1.13, 3.6.1.-). Catalysed by ADP-ribose diphosphatase: DM292_00215; ADP compounds hydrolase: DM292_17155.
  O-Acetyl-L-homoserine <=> L-Homocysteine. O-Acetyl-L-homoserine + Hydrogen sulfide <=> L-Homocysteine + Acetate (R01287, EC 2.5.1.49). Catalysed by O-acetylhomoserine (thiol)-lyase: DM292_15760.
  2-Oxosuccinamate <=> Oxaloacetate. 2-Oxosuccinamate + H2O <=> Oxaloacetate + Ammonia (R00348, EC 3.5.1.3). Catalysed by omega-amidase: DM292_03515.
  Acyl-[acyl-carrier protein] <=> trans-2,3-Dehydroacyl-[acyl-carrier protein]. Acyl-[acyl-carrier protein] + NADP+ <=> trans-2,3-Dehydroacyl-[acyl-carrier protein] + NADPH + H+ (R01404, EC 1.3.1.10). Catalysed by enoyl-[acyl-carrier protein] reductase I: DM292_08070.
  5-Methylcytosine <=> Thymine. 5-Methylcytosine + H2O <=> Thymine + Ammonia (R01411, EC 3.5.4.1). Catalysed by cytosine/creatinine deaminase: DM292_01355.
  Cob(I)alamin <=> Cobamide coenzyme. ATP + Cob(I)alamin <=> Triphosphate + Cobamide coenzyme (R01492, EC 2.5.1.17). Catalysed by cob(I)alamin adenosyltransferase: DM292_02870; cob(I)alamin adenosyltransferase: cobO.
  Deoxycytidine <=> dCMP. dCMP + H2O <=> Deoxycytidine + Orthophosphate (R01664, EC 3.1.3.5). Catalysed by 5'/3'-nucleotidase: DM292_11705.
  Pyridoxal <=> Pyridoxamine. Pyridoxamine + H2O + Oxygen <=> Pyridoxal + Ammonia + Hydrogen peroxide (R01710, EC 1.4.3.5). Catalysed by pyridoxamine 5'-phosphate oxidase: pdxH.
  Pyridoxal <=> Pyridoxine. Pyridoxine + Oxygen <=> Pyridoxal + Hydrogen peroxide (R01711, EC 1.4.3.5). Catalysed by pyridoxamine 5'-phosphate oxidase: pdxH.
  (R)-S-Lactoylglutathione <=> (R)-Lactate. (R)-S-Lactoylglutathione + H2O <=> Glutathione + (R)-Lactate (R01736, EC 3.1.2.6). Catalysed by hydroxyacylglutathione hydrolase: gloB (DM292_08110), DM292_13670, DM292_14715.
  O-Acetyl-L-homoserine <=> L-Homoserine. Acetyl-CoA + L-Homoserine <=> CoA + O-Acetyl-L-homoserine (R01776, EC 2.3.1.31). Catalysed by homoserine O-acetyltransferase/O-succinyltransferase: DM292_09470, DM292_20650.
  O-Acetyl-L-homoserine <=> L-Homocysteine. O-Acetyl-L-homoserine + Thiosulfate + Thioredoxin + H+ <=> L-Homocysteine + Sulfite + Thioredoxin disulfide + Acetate (R02026). Catalysed by O-acetylhomoserine (thiol)-lyase: DM292_15760.
  (S)-Lactaldehyde <=> (S)-Lactate. (S)-Lactaldehyde + NAD+ + H2O <=> (S)-Lactate + NADH + H+ (R01446, EC 1.2.1.22). Catalysed by lactaldehyde dehydrogenase / glycolaldehyde dehydrogenase: DM292_07545.
  Nicotinamide-beta-riboside <=> Nicotinamide D-ribonucleotide. Nicotinamide D-ribonucleotide + H2O <=> Nicotinamide-beta-riboside + Orthophosphate (R02323, EC 3.1.3.5). Catalysed by 5'/3'-nucleotidase: DM292_11705.
  Nicotinamide D-ribonucleotide <=> NAD+. NAD+ + H2O <=> AMP + Nicotinamide D-ribonucleotide (R00103, EC 3.6.1.22, 3.6.1.9). Catalysed by NAD+ diphosphatase: DM292_08145; nucleoside triphosphate diphosphatase: DM292_05410.
  Nicotinamide D-ribonucleotide <=> NAD+. ATP + Nicotinamide D-ribonucleotide <=> Diphosphate + NAD+ (R00137, EC 2.7.7.18). Catalysed by nicotinate-nucleotide adenylyltransferase: DM292_00370.
  Nicotinamide D-ribonucleotide <=> Nicotinate D-ribonucleotide. Nicotinamide D-ribonucleotide + H2O <=> Nicotinate D-ribonucleotide + Ammonia (R02322, EC 3.5.1.42). Catalysed by nicotinamide-nucleotide amidase: DM292_08635, DM292_12015.
  Deoxyuridine <=> dUMP. dUMP + H2O <=> Deoxyuridine + Orthophosphate (R02102, EC 3.1.3.5). Catalysed by 5'/3'-nucleotidase: DM292_11705.
  Deoxyuridine <=> Uracil. Deoxyuridine + Orthophosphate <=> Uracil + 2-Deoxy-D-ribose 1-phosphate (R02484, EC 2.4.2.4). Catalysed by thymidine phosphorylase: DM292_14975.
  (R)-Lactaldehyde <=> Methylglyoxal. (R)-Lactaldehyde + NAD+ <=> Methylglyoxal + NADH + H+ (R02527, EC 1.1.1.79). Catalysed by glyoxylate/hydroxypyruvate reductase: DM292_11610.
  (R)-S-Lactoylglutathione <=> Methylglyoxal. (R)-S-Lactoylglutathione <=> Glutathione + Methylglyoxal (R02530, EC 4.4.1.5). Catalysed by lactoylglutathione lyase: DM292_04305, gloA (DM292_13255).
  beta-D-Fructose 6-phosphate <=> alpha-D-Glucose 6-phosphate. alpha-D-Glucose 6-phosphate <=> beta-D-Fructose 6-phosphate (R02740, EC 5.3.1.9). Catalysed by glucose-6-phosphate isomerase: DM292_02125.
  3-Oxoacyl-[acyl-carrier protein] <=> (3R)-3-Hydroxyacyl-[acyl-carrier protein]. (3R)-3-Hydroxyacyl-[acyl-carrier protein] + NADP+ <=> 3-Oxoacyl-[acyl-carrier protein] + NADPH + H+ (R02767, EC 1.1.1.100). Catalysed by 3-oxoacyl-[acyl-carrier protein] reductase: DM292_02915, fabG, DM292_09435, DM292_15850, DM292_17520, DM292_17585.
  (3R)-3-Hydroxyacyl-[acyl-carrier protein] <=> trans-2,3-Dehydroacyl-[acyl-carrier protein]. (3R)-3-Hydroxyacyl-[acyl-carrier protein] <=> trans-2,3-Dehydroacyl-[acyl-carrier protein] + H2O (R10208, EC 4.2.1.59). Catalysed by 3-hydroxyacyl-[acyl-carrier protein] dehydratase / trans-2-decenoyl-[acyl-carrier protein] isomerase: DM292_10020; 3-hydroxyacyl-[acyl-carrier-protein] dehydratase: fabZ.
  UDP-N-acetylmuramoyl-L-alanine <=> UDP-N-acetylmuramoyl-L-alanyl-D-glutamate. ATP + UDP-N-acetylmuramoyl-L-alanine + D-Glutamate <=> ADP + Orthophosphate + UDP-N-acetylmuramoyl-L-alanyl-D-glutamate (R02783, EC 6.3.2.9). Catalysed by UDP-N-acetylmuramoylalanine--D-glutamate ligase: DM292_13865.
  UDP-N-acetylmuramoyl-L-alanyl-gamma-D-glutamyl-L-lysine <=> UDPMurNAc(oyl-L-Ala-D-gamma-Glu-L-Lys-D-Ala-D-Ala). ATP + UDP-N-acetylmuramoyl-L-alanyl-gamma-D-glutamyl-L-lysine + D-Alanyl-D-alanine <=> ADP + Orthophosphate + UDPMurNAc(oyl-L-Ala-D-gamma-Glu-L-Lys-D-Ala-D-Ala) (R04573, EC 6.3.2.10). Catalysed by UDP-N-acetylmuramoyl-tripeptide--D-alanyl-D-alanine ligase: DM292_13875.
  UDPMurNAc(oyl-L-Ala-D-gamma-Glu-L-Lys-D-Ala-D-Ala) <=> MurAc(oyl-L-Ala-D-gamma-Glu-L-Lys-D-Ala-D-Ala)-diphospho-undecaprenol. UDPMurNAc(oyl-L-Ala-D-gamma-Glu-L-Lys-D-Ala-D-Ala) + di-trans,poly-cis-Undecaprenyl phosphate <=> UMP + MurAc(oyl-L-Ala-D-gamma-Glu-L-Lys-D-Ala-D-Ala)-diphospho-undecaprenol (R05629, EC 2.7.8.13). Catalysed by phospho-N-acetylmuramoyl-pentapeptide-transferase: DM292_13870.
  MurAc(oyl-L-Ala-D-gamma-Glu-L-Lys-D-Ala-D-Ala)-diphospho-undecaprenol <=> Undecaprenyl-diphospho-N-acetylmuramoyl-(N-acetylglucosamine)-L-alanyl-gamma-D-glutamyl-L-lysyl-D-alanyl-D-alanine. MurAc(oyl-L-Ala-D-gamma-Glu-L-Lys-D-Ala-D-Ala)-diphospho-undecaprenol + UDP-N-acetyl-alpha-D-glucosamine <=> Undecaprenyl-diphospho-N-acetylmuramoyl-(N-acetylglucosamine)-L-alanyl-gamma-D-glutamyl-L-lysyl-D-alanyl-D-alanine + UDP (R05662, EC 2.4.1.227). Catalysed by UDP-N-acetylglucosamine--N-acetylmuramyl-(pentapeptide) pyrophosphoryl-undecaprenol N-acetylglucosamine transferase: murG.
  XTP <=> Xanthosine 5'-phosphate. XTP + H2O <=> Xanthosine 5'-phosphate + Diphosphate (R02720, EC 3.6.1.66). Catalysed by XTP/dITP diphosphohydrolase: DM292_11660, rdgB.
  Pantetheine <=> Pantetheine 4'-phosphate. ATP + Pantetheine <=> ADP + Pantetheine 4'-phosphate (R02971, EC 2.7.1.33). Catalysed by type III pantothenate kinase: DM292_15465.
  Reduced coenzyme F420 <=> Coenzyme F420. Coenzyme F420 + Hydrogen <=> Reduced coenzyme F420 (R03025, EC 1.12.98.1). Catalysed by coenzyme F420 hydrogenase subunit beta: DM292_06365.
  UDP-N-acetylmuramoyl-L-alanine <=> UDP-N-acetylmuramate. ATP + UDP-N-acetylmuramate + L-Alanine <=> ADP + Orthophosphate + UDP-N-acetylmuramoyl-L-alanine (R03193, EC 6.3.2.8). Catalysed by UDP-N-acetylmuramate--alanine ligase: DM292_13850.
  2-Carboxy-2,5-dihydro-5-oxofuran-2-acetate <=> 2-Oxo-2,3-dihydrofuran-5-acetate. 2-Carboxy-2,5-dihydro-5-oxofuran-2-acetate <=> 2-Oxo-2,3-dihydrofuran-5-acetate + CO2 (R03470, EC 4.1.1.44). Catalysed by 4-carboxymuconolactone decarboxylase: DM292_04190, DM292_14650.
  3'-AMP <=> Adenosine. 3'-AMP + H2O <=> Adenosine + Orthophosphate (R01562, EC 3.1.3.6). Catalysed by 5'/3'-nucleotidase: DM292_11705.
  3'-UMP <=> Uridine. 3'-UMP + H2O <=> Uridine + Orthophosphate (R01877, EC 3.1.3.6). Catalysed by 5'/3'-nucleotidase: DM292_11705.
  Cyanate <=> Carbamate. Cyanate + H+ + HCO3- <=> CO2 + Carbamate (R03546, EC 4.2.1.104). Catalysed by cyanate lyase: cynS (DM292_01365).
  Carbamate <=> Carbamoyl phosphate. ATP + Carbamate <=> ADP + Carbamoyl phosphate (R01395, EC 2.7.2.2, 6.3.5.5). Catalysed by carbamate kinase: arcC; carbamoyl-phosphate synthase large subunit: carB; carbamoyl-phosphate synthase small subunit: DM292_02000.
  Hydrogen selenide <=> Selenophosphoric acid. ATP + Hydrogen selenide + H2O <=> AMP + Selenophosphoric acid + Orthophosphate (R03595, EC 2.7.9.3). Catalysed by selenide, water dikinase: DM292_09970.
  Selenophosphoric acid <=> L-Selenocysteinyl-tRNA(Sec). L-Seryl-tRNA(Sec) + Selenophosphoric acid <=> L-Selenocysteinyl-tRNA(Sec) + Orthophosphate (R08219, EC 2.9.1.1). Catalysed by L-seryl-tRNA(Ser) seleniumtransferase: DM292_17995.
  Glutaminyl-tRNA <=> L-Glutamine. ATP + L-Glutamine + tRNA(Gln) <=> AMP + Diphosphate + Glutaminyl-tRNA (R03652, EC 6.1.1.18). Catalysed by glutaminyl-tRNA synthetase: DM292_09170.
  Phylloquinone <=> Phylloquinol. Phylloquinone + NADH + H+ <=> Phylloquinol + NAD+ (R03816, EC 1.6.5.2). Catalysed by NAD(P)H dehydrogenase (quinone): DM292_11440; NAD(P)H dehydrogenase (quinone): DM292_04600, DM292_05110.
  Glutaminyl-tRNA <=> L-Glutamyl-tRNA(Gln). Glutaminyl-tRNA + L-Glutamate + Orthophosphate + ADP <=> L-Glutamyl-tRNA(Gln) + L-Glutamine + ATP + H2O (R03905, EC 6.3.5.7). Catalysed by aspartyl-tRNA(Asn)/glutamyl-tRNA(Gln) amidotransferase subunit A: DM292_14215; aspartyl-tRNA(Asn)/glutamyl-tRNA(Gln) amidotransferase subunit B: gatB (DM292_14220); aspartyl-tRNA(Asn)/glutamyl-tRNA(Gln) amidotransferase subunit C: DM292_14210.
  3'-CMP <=> Cytidine. 3'-CMP + H2O <=> Cytidine + Orthophosphate (R02370, EC 3.1.3.6). Catalysed by 5'/3'-nucleotidase: DM292_11705.
  2-Hydroxyglutarate <=> 2-Hydroxyglutaryl-CoA. Acetyl-CoA + 2-Hydroxyglutarate <=> Acetate + 2-Hydroxyglutaryl-CoA (R04000, EC 2.8.3.12). Catalysed by glutaconate CoA-transferase, subunit A: DM292_13025; glutaconate CoA-transferase, subunit B: DM292_13020.
  3-Hydroxyisovaleryl-CoA <=> 3-Methylcrotonyl-CoA. 3-Hydroxyisovaleryl-CoA <=> 3-Methylcrotonyl-CoA + H2O (R04137, EC 4.2.1.17). Catalysed by enoyl-CoA hydratase: DM292_09870, DM292_17555; 3-hydroxyacyl-CoA dehydrogenase / enoyl-CoA hydratase / 3-hydroxybutyryl-CoA epimerase / enoyl-CoA isomerase: fadB.
  (2S,3S)-3-Hydroxy-2-methylbutanoyl-CoA <=> 2-Methylacetoacetyl-CoA. (2S,3S)-3-Hydroxy-2-methylbutanoyl-CoA + NAD+ <=> 2-Methylacetoacetyl-CoA + NADH + H+ (R04203, EC 1.1.1.35). Catalysed by 3-hydroxyacyl-CoA dehydrogenase / enoyl-CoA hydratase / 3-hydroxybutyryl-CoA epimerase / enoyl-CoA isomerase: fadB.
  (2S,3S)-3-Hydroxy-2-methylbutanoyl-CoA <=> 2-Methylbut-2-enoyl-CoA. (2S,3S)-3-Hydroxy-2-methylbutanoyl-CoA <=> 2-Methylbut-2-enoyl-CoA + H2O (R04204, EC 4.2.1.17). Catalysed by enoyl-CoA hydratase: DM292_09870, DM292_17555; 3-hydroxyacyl-CoA dehydrogenase / enoyl-CoA hydratase / 3-hydroxybutyryl-CoA epimerase / enoyl-CoA isomerase: fadB.
  2-Methylbut-2-enoyl-CoA <=> (S)-2-Methylbutanoyl-CoA. (S)-2-Methylbutanoyl-CoA + Acceptor <=> 2-Methylbut-2-enoyl-CoA + Reduced acceptor (R03172, EC 1.3.8.1, 1.3.8.7). Catalysed by butyryl-CoA dehydrogenase: DM292_09905; acyl-CoA dehydrogenase: DM292_01425, DM292_08365, DM292_11095.
  Selenohomocysteine <=> L-Selenomethionine. Selenohomocysteine + 5-Methyltetrahydropteroyltri-L-glutamate <=> L-Selenomethionine + Tetrahydropteroyltri-L-glutamate (R09365, EC 2.1.1.13, 2.1.1.14). Catalysed by 5-methyltetrahydrofolate--homocysteine methyltransferase: DM292_08255; 5-methyltetrahydropteroyltriglutamate--homocysteine methyltransferase: DM292_04470.
  L-Selenomethionine <=> Selenomethionyl-tRNA(Met). ATP + L-Selenomethionine + tRNA(Met) <=> AMP + Diphosphate + Selenomethionyl-tRNA(Met) (R04773, EC 6.1.1.10). Catalysed by methionyl-tRNA synthetase: metG (DM292_12885).
  Guanosine 3'-phosphate <=> Guanosine. Guanosine 3'-phosphate + H2O <=> Guanosine + Orthophosphate (R02148, EC 3.1.3.6). Catalysed by 5'/3'-nucleotidase: DM292_11705.
  Ethanol <=> Acetaldehyde. Ethanol + 2 Ferricytochrome c <=> 2 Ferrocytochrome c + Acetaldehyde + 2 H+ (R05198, EC 1.1.2.8). Catalysed by alcohol dehydrogenase (cytochrome c): DM292_08025, DM292_08055.
  trans-3-Chloroallyl aldehyde <=> trans-3-Chloro-2-propene-1-ol. trans-3-Chloro-2-propene-1-ol + NAD+ <=> trans-3-Chloroallyl aldehyde + NADH + H+ (R05233, EC 1.1.1.1). Catalysed by S-(hydroxymethyl)glutathione dehydrogenase / alcohol dehydrogenase: DM292_11735; alcohol dehydrogenase, propanol-preferring: DM292_14865, DM292_19435.
  cis-3-Chloroallyl aldehyde <=> cis-3-Chloro-2-propene-1-ol. cis-3-Chloro-2-propene-1-ol + NAD+ <=> cis-3-Chloroallyl aldehyde + NADH + H+ (R05234, EC 1.1.1.1). Catalysed by S-(hydroxymethyl)glutathione dehydrogenase / alcohol dehydrogenase: DM292_11735; alcohol dehydrogenase, propanol-preferring: DM292_14865, DM292_19435.
  Chloroacetaldehyde <=> 2-Chloroethanol. 2-Chloroethanol + 2 Ferricytochrome c <=> Chloroacetaldehyde + 2 Ferrocytochrome c + 2 H+ (R05285, EC 1.1.2.8). Catalysed by alcohol dehydrogenase (cytochrome c): DM292_08025, DM292_08055.
  Biuret <=> Urea-1-carboxylate. Biuret + H2O <=> Urea-1-carboxylate + Ammonia (R05563, EC 3.5.1.84). Catalysed by biuret amidohydrolase: DM292_09450.
  D-Galactarate <=> 5-Dehydro-4-deoxy-D-glucarate. D-Galactarate <=> 5-Dehydro-4-deoxy-D-glucarate + H2O (R05608, EC 4.2.1.42). Catalysed by galactarate dehydratase: garD (DM292_21145); L-talarate/galactarate dehydratase: DM292_21105.
  L-Allothreonine <=> Glycine. L-Allothreonine <=> Glycine + Acetaldehyde (R06171, EC 4.1.2.48). Catalysed by threonine aldolase: DM292_12605.
  2-Fluorobenzoate <=> 2-Fluorocyclohexadiene-cis,cis-1,2-diol-1-carboxylate. 2-Fluorobenzoate + NADH + H+ + Oxygen <=> 2-Fluorocyclohexadiene-cis,cis-1,2-diol-1-carboxylate + NAD+ (R08100, EC 1.14.12.10). Catalysed by benzoate/toluate 1,2-dioxygenase subunit alpha: benA; benzoate/toluate 1,2-dioxygenase subunit beta: benB.
  3-Fluorobenzoate <=> 5-Fluorocyclohexadiene-cis,cis-1,2-diol-1-carboxylate. 3-Fluorobenzoate + NADH + H+ + Oxygen <=> 5-Fluorocyclohexadiene-cis,cis-1,2-diol-1-carboxylate + NAD+ (R08109, EC 1.14.12.10). Catalysed by benzoate/toluate 1,2-dioxygenase subunit alpha: benA; benzoate/toluate 1,2-dioxygenase subunit beta: benB.
  5-Fluorocyclohexadiene-cis,cis-1,2-diol-1-carboxylate <=> 4-Fluorocatechol. 5-Fluorocyclohexadiene-cis,cis-1,2-diol-1-carboxylate + NAD+ <=> 4-Fluorocatechol + NADH + CO2 + H+ (R08112, EC 1.3.1.25). Catalysed by dihydroxycyclohexadiene carboxylate dehydrogenase: DM292_11225.
  4-Fluorocatechol <=> 3-Fluoro-cis,cis-muconate. 4-Fluorocatechol + Oxygen <=> 3-Fluoro-cis,cis-muconate (R08115, EC 1.13.11.1). Catalysed by catechol 1,2-dioxygenase: catA.
  3-Fluoro-cis,cis-muconate <=> 4-Fluoromuconolactone (R08116, EC 5.5.1.1). Catalysed by muconate cycloisomerase: DM292_11215.
  4-Fluorobenzoate <=> 4-Fluorocyclohexadiene-cis,cis-1,2-diol-1-carboxylate. 4-Fluorobenzoate + NADH + H+ + Oxygen <=> 4-Fluorocyclohexadiene-cis,cis-1,2-diol-1-carboxylate + NAD+ (R08110, EC 1.14.12.10). Catalysed by benzoate/toluate 1,2-dioxygenase subunit alpha: benA; benzoate/toluate 1,2-dioxygenase subunit beta: benB.
  4-Fluorocyclohexadiene-cis,cis-1,2-diol-1-carboxylate <=> 4-Fluorocatechol. 4-Fluorocyclohexadiene-cis,cis-1,2-diol-1-carboxylate + NAD+ <=> 4-Fluorocatechol + NADH + CO2 + H+ (R08113, EC 1.3.1.25). Catalysed by dihydroxycyclohexadiene carboxylate dehydrogenase: DM292_11225.
  Linamarin <=> Acetone cyanohydrin. Linamarin + H2O <=> Acetone cyanohydrin + beta-D-Glucose (R10040, EC 3.2.1.21). Catalysed by beta-glucosidase: DM292_05085.
  (S)-2-Aminobutanoate <=> 2-Oxobutanoate. (S)-2-Aminobutanoate + 2-Oxoglutarate <=> 2-Oxobutanoate + L-Glutamate (R10991, EC 2.6.1.42). Catalysed by branched-chain amino acid aminotransferase: DM292_00080.
  (S)-2-Aminobutanoate <=> gamma-L-Glutamyl-L-2-aminobutyrate. ATP + L-Glutamate + (S)-2-Aminobutanoate <=> ADP + Orthophosphate + gamma-L-Glutamyl-L-2-aminobutyrate (R10993, EC 6.3.2.2). Catalysed by glutamate---cysteine ligase: DM292_17400.
  gamma-L-Glutamyl-L-2-aminobutyrate <=> Ophthalmate. ATP + gamma-L-Glutamyl-L-2-aminobutyrate + Glycine <=> ADP + Orthophosphate + Ophthalmate (R10994, EC 6.3.2.3). Catalysed by glutathione synthase: DM292_20730.
  H. pylori KDO2-lipid IVA <=> Stearoyl-KDO2-lipid IVA. Octadecanoyl-[acyl-carrier protein] + H. pylori KDO2-lipid IVA <=> Stearoyl-KDO2-lipid IVA + Acyl-carrier protein (R12193, EC 2.3.1.-). Catalysed by Kdo2-lipid IVA lauroyltransferase/acyltransferase: DM292_12375, DM292_19105.
  Acyl-[acyl-carrier protein] <=> Acyl phosphate. Acyl-[acyl-carrier protein] + Orthophosphate <=> Acyl phosphate + Acyl-carrier protein (R12240, EC 2.3.1.274). Catalysed by phosphate acyltransferase: DM292_05635.
  Daidzin <=> Daidzein. Daidzin + H2O <=> Daidzein + beta-D-Glucose (R13051, EC 3.2.1.21). Catalysed by beta-glucosidase: DM292_05085.
  Acyl-[acyl-carrier protein] + Malonyl-[acyl-carrier protein] <=> 3-Oxoacyl-[acyl-carrier protein] + CO2 + Acyl-carrier protein (R02768, EC 2.3.1.179, 2.3.1.41). Catalysed by 3-oxoacyl-[acyl-carrier-protein] synthase I: DM292_10025, DM292_15840; 3-oxoacyl-[acyl-carrier-protein] synthase II: fabF, DM292_15855.

Other genes on the map:
  ccoN (DM292_01480): cytochrome-c oxidase, cbb3-type subunit I [K00404; EC 7.1.1.9]
  ccoN (DM292_10255): cytochrome-c oxidase, cbb3-type subunit I [K00404; EC 7.1.1.9]
  ccoN (DM292_10270): cytochrome-c oxidase, cbb3-type subunit I [K00404; EC 7.1.1.9]
  ccoO (DM292_10260): cytochrome c oxidase cbb3-type subunit II [K00405]
  ccoO (DM292_10275): cytochrome c oxidase cbb3-type subunit II [K00405]
  ccoP (DM292_10265): cytochrome c oxidase cbb3-type subunit III [K00406]
  ccoP (DM292_10285): cytochrome c oxidase cbb3-type subunit III [K00406]
  petA (DM292_13955): ubiquinol-cytochrome c reductase iron-sulfur subunit [K00411; EC 7.1.1.8]
  DM292_12775: cytochrome bd-I oxidase subunit CydX [K00424; EC 7.1.1.7]
  DM292_18890: acyl-CoA desaturase [K00507; EC 1.14.19.1]
  DM292_19215: F0F1 ATP synthase subunit A [K02108]
  DM292_19220: F0F1 ATP synthase subunit C [K02110]
  DM292_03840: F0F1 ATP synthase subunit alpha [K02111; EC 7.1.2.2, 7.2.2.1]
  DM292_19235: ATP synthase subunit alpha [K02111; EC 7.1.2.2, 7.2.2.1]
  DM292_03805: F0F1 ATP synthase subunit beta [K02112; EC 7.1.2.2, 7.2.2.1]
  atpD (DM292_19245): F0F1 ATP synthase subunit beta [K02112; EC 7.1.2.2, 7.2.2.1]
  DM292_03845: H(+)-transporting ATPase [K02115]
  DM292_10540: cytochrome c oxidase subunit I [K02274; EC 7.1.1.9]
  ctaD (DM292_19380): cytochrome c oxidase subunit I [K02274; EC 7.1.1.9]
  coxB (DM292_10210): cytochrome c oxidase subunit II [K02275; EC 7.1.1.9]
  coxB (DM292_10545): cytochrome c oxidase subunit II [K02275; EC 7.1.1.9]
  coxB (DM292_17025): cytochrome c oxidase subunit II [K02275; EC 7.1.1.9]
  coxB (DM292_19385): cytochrome c oxidase subunit II [K02275; EC 7.1.1.9]
  DM292_10535: cytochrome c oxidase polypeptide III [K02276; EC 7.1.1.9]
  DM292_19370: cytochrome c oxidase subunit 3 [K02276; EC 7.1.1.9]
  DM292_10530: hypothetical protein [K02277; EC 7.1.1.9]
  waaC (DM292_00090): lipopolysaccharide heptosyltransferase I [K02841; EC 2.4.99.23]
  waaF (DM292_00085): lipopolysaccharide heptosyltransferase II [K02843; EC 2.4.99.24]
  DM292_00095: glucosyltransferase I RfaG [K02844; EC 2.4.1.-]
  DM292_00100: lipopolysaccharide core heptose(I) kinase RfaP [K02848; EC 2.7.1.235]
  DM292_13885: cell division protein [K03587; EC 3.4.16.4]
  DM292_20570: monofunctional biosynthetic peptidoglycan transglycosylase [K03814; EC 2.4.99.28]
  mrcB (DM292_02310): penicillin-binding protein 1B [K05365; EC 2.4.99.28, 3.4.16.4]
  DM292_15935: peptidase [K05366; EC 2.4.99.28, 3.4.16.4]
  mrdA (DM292_00385): penicillin-binding protein 2 [K05515; EC 3.4.16.4]
  DM292_00405: serine-type D-Ala-D-Ala carboxypeptidase [K07258; EC 3.4.16.4]
  dacB (DM292_06900): D-alanyl-D-alanine carboxypeptidase/D-alanyl-D-alanine-endopeptidase [K07259; EC 3.4.16.4, 3.4.21.-]
  ctaD (DM292_10215): cytochrome c oxidase subunit I [K15408; EC 7.1.1.9]
  ctaD (DM292_17030): cytochrome c oxidase subunit I [K15408; EC 7.1.1.9]

Modules complete in this genome:
  Valine/isoleucine biosynthesis, pyruvate => valine / 2-oxobutanoate => isoleucine (M00019)
  Serine biosynthesis, glycerate-3P => serine (M00020)
  Cysteine biosynthesis, serine => cysteine (M00021)
  Tryptophan biosynthesis, chorismate => tryptophan (M00023)
  Phenylalanine biosynthesis, chorismate => phenylpyruvate => phenylalanine (M00024)
  Riboflavin biosynthesis, plants and bacteria, GTP => riboflavin/FMN/FAD (M00125)
  Tetrahydrofolate biosynthesis, GTP => THF (M00126)
  C10-C20 isoprenoid biosynthesis, bacteria (M00364)
  Histidine biosynthesis, PRPP => histidine (M00026)
  Adenine ribonucleotide biosynthesis, IMP => ADP,ATP (M00049)
  Guanine ribonucleotide biosynthesis, IMP => GDP,GTP (M00050)
  Pyrimidine ribonucleotide biosynthesis, UMP => UDP/UTP,CDP/CTP (M00052)
  Cytochrome c oxidase, cbb3-type (M00156)
  Ectoine biosynthesis, aspartate => ectoine (M00033)
  Deoxyribonucleotide biosynthesis, ADP/GDP/CDP/UDP => dATP/dGTP/dCTP/dUTP (M00053)
  Tyrosine biosynthesis, chorismate => arogenate => tyrosine (M00040)
  beta-Oxidation, acyl-CoA synthesis (M00086)
  CMP-KDO biosynthesis, ribulose-5P => CMP-KDO (M00063)
  Cytochrome bd ubiquinol oxidase (M00153)
  Tyrosine degradation, tyrosine => homogentisate (M00044)
  Succinate dehydrogenase, prokaryotes (M00149)
  Citrate cycle, first carbon oxidation, oxaloacetate => 2-oxoglutarate (M00010)
  Citrate cycle, second carbon oxidation, 2-oxoglutarate => oxaloacetate (M00011)
  Glycolysis, core module involving three-carbon compounds (M00002)
  Gluconeogenesis, oxaloacetate => fructose-6P (M00003)
  PRPP biosynthesis, ribose-5P => PRPP (M00005)
  NAD biosynthesis, aspartate => quinolinate => NAD (M00115)
  Ubiquinone biosynthesis, prokaryotes, chorismate (+ polyprenyl-PP) => ubiquinol (M00117)
  Glutathione biosynthesis, glutamate => glutathione (M00118)
  Pantothenate biosynthesis, valine/L-aspartate => pantothenate (M00119)
  Pentose phosphate pathway, non-oxidative phase, fructose-6P => ribose-5P (M00007)
  Entner-Doudoroff pathway, glucose-6P => glyceraldehyde-3P + pyruvate (M00008)
  Citrate cycle (TCA cycle, Krebs cycle) (M00009)
  Proline biosynthesis, glutamate => proline (M00015)
  Lysine biosynthesis, succinyl-DAP pathway, aspartate => lysine (M00016)
  Threonine biosynthesis, aspartate => homoserine => threonine (M00018)
  Coenzyme A biosynthesis, pantothenate => CoA (M00120)
  Heme biosynthesis, plants and bacteria, glutamate => heme (M00121)
  Cobalamin biosynthesis, cobyrinate a,c-diamide => cobalamin (M00122)
  Biotin biosynthesis, pimeloyl-ACP/CoA => biotin (M00123)
  Pyridoxal phosphate biosynthesis, erythrose-4P => pyridoxal-P (M00124)
  C5 isoprenoid biosynthesis, non-mevalonate pathway (M00096)
  Lycopene biosynthesis, geranylgeranyl-PP => lycopene (M00097)
  Assimilatory sulfate reduction, sulfate => H2S (M00176)
  Denitrification, nitrate => nitrogen (M00529)
  Cytochrome bc1 complex respiratory unit (M00151)
  Cytochrome c oxidase, prokaryotes (M00155)
  UDP-Glc biosynthesis, Glc => UDP-Glc (M00549)
  Betaine biosynthesis, choline => betaine (M00555)
  Glycine cleavage system (M00621)
  Dissimilatory nitrate reduction, nitrate => ammonia (M00530)
  Benzoate degradation, benzoate => catechol / methylbenzoate => methylcatechol (M00551)
  Catechol ortho-cleavage, catechol => 3-oxoadipate (M00568)
  Isoleucine biosynthesis, threonine => 2-oxobutanoate => isoleucine (M00570)
  Pimeloyl-ACP biosynthesis, BioC-BioH pathway, malonyl-ACP => pimeloyl-ACP (M00572)
  F-type ATPase, prokaryotes and chloroplasts (M00157)
  Phosphate acetyltransferase-acetate kinase pathway, acetyl-CoA => acetate (M00579)
  Leucine biosynthesis, 2-oxoisovalerate => 2-oxoisocaproate (M00432)
  Fatty acid biosynthesis, elongation (M00083)
  Pyruvate oxidation, pyruvate => acetyl-CoA (M00307)
  beta-Oxidation (M00087)
  Phosphatidylethanolamine (PE) biosynthesis, PA => PS => PE (M00093)
  Arginine biosynthesis, ornithine => arginine (M00844)
  Siroheme biosynthesis, glutamyl-tRNA => siroheme (M00846)
  dTDP-L-Rha biosynthesis, Glc-1P => dTDP-L-Rha (M00793)
  Lipoic acid biosynthesis, plants and bacteria, octanoyl-ACP => dihydrolipoyl-E2/H (M00881)
  Molybdenum cofactor biosynthesis, GTP => molybdenum cofactor (M00880)
  Pyrimidine deoxyribonucleotide biosynthesis, UDP => dTTP (M00938)
  Proline degradation, proline => glutamate (M00970)
  Guanine ribonucleotide degradation, GMP => Urate (M00959)
  UDP-GlcNAc biosynthesis, prokaryotes, Fru-6P => UDP-GlcNAc (M00909)
  Adenine ribonucleotide degradation, AMP => Urate (M00958)
  UDP-MurNAc biosynthesis, Fru-6P => UDP-MurNAc (M00995)
  PreQ1 biosynthesis, GTP => 7-Aminomethyl-7-deazaguanine (M00988)
  UDP-MurNAc biosynthesis, anhMurNAc => UDP-MurNAc (M00996)
  UDP-Galf biosynthesis, UDP-Glc => UDP-Galf (M01004)
  Zeaxanthin biosynthesis, lycopene => beta-carotene => zeaxanthin (M01045)
  Methylcitrate cycle (M00982)
  GDP-Man biosynthesis, Fru-6P => GDP-Man (M01000)
